One subsystem of 1496.5982.PATRIC.KEGGprot.bhi (csbl/cdifficile_diet_interactions), a genome-scale metabolic model of an organism or community that the file does not name: 8 reactions and 14 genes.
The model file names no subsystems; reactions are grouped by the subsystem or pathway that their identifiers have in BiGG, VMH, KEGG or MetaCyc, so a group may be only a fragment of its pathway.
Gene identifiers with a prefix, such as cdc:CD196_2070, appear to be sequence matches in KEGG and can belong to other species.

1. D-Glyceraldehyde:Nad+ Oxidoreductase, EC 1.2.1.3
   H2O + NAD + D-Glyceraldehyde => Glycerate + NADH + 2 H+  (cytosol)
   Genes: cdc:CD196_2070

2. Monoacylglycerol Acylhydrolase, EC 3.1.1.23, 3.1.1.79
   Glyceride + H2O <=> Carboxylic acid + H+ + Glycerol  (cytosol)
   Genes: pob:LPB03_09055

3. ATP:glycerol 3-phosphotransferase, EC 2.7.1.30
   ATP + Glycerol <=> ADP + H+ + Glycerol-3-phosphate  (cytosol)
   Genes: cdf:CD630_07410 or cdc:CD196_1250

4. Sn-Glycerol-3-Phosphate Phosphohydrolase, EC 3.1.3.21
   Glycerol-3-phosphate + H2O => Glycerol + Phosphate  (cytosol)
   Genes: vig:BKP57_15180

5. Acyl-Coa:1,2-Diacyl-Sn-Glycerol O-Acyltransferase, EC 2.3.1.20
   Triglyceride + CoA <=> Acyl-CoA + 1,2-Diacyl-sn-glycerol  (cytosol)
   Genes: sals:SLNWT_5536

6. ATP:1,2-diacylglycerol 3-phosphotransferase, EC 2.7.1.107
   1,2-Diacyl-sn-glycerol + ATP <=> 1,2-diacyl-sn-glycerol 3-phosphate + ADP + H+  (cytosol)
   Genes: cdf:CD630_24390 or apr:Apre_0330 or pdc:CDIF630_02283

7. UDPglucose:1,2-diacylglycerol 3-D-glucosyltransferase, EC 2.4.1.157, 2.4.1.336
   UDP-glucose + 1,2-Diacyl-sn-glycerol <=> Glcbeta1->3acyl2Gro + UDP  (cytosol)
   Genes: mpz:Marpi_0366 or tnr:Thena_0183 or tur:AT726_09390 or cdc:CD196_1208 or cdf:CD630_00190

8. Diglucosyl diacylglycerol synthase, EC 2.4.1.-, 2.4.1.315
   UDP-glucose + Glcbeta1->3acyl2Gro <=> Diglucosyl-diacylglycerol + UDP  (cytosol)
   Genes: tur:AT726_09390 or cdc:CD196_1208 or cdf:CD630_00190

Genes: cdf:CD630_24390, apr:Apre_0330, pdc:CDIF630_02283, mpz:Marpi_0366, tnr:Thena_0183, tur:AT726_09390, cdc:CD196_1208, cdf:CD630_00190, cdf:CD630_07410, cdc:CD196_1250, cdc:CD196_2070, pob:LPB03_09055, vig:BKP57_15180, sals:SLNWT_5536

Subsystem: Glycerolipid metabolism